Pathway: Biosynthesis of amino acids - Streptomyces cadmiisoli
KEGG pathway scad01230
Organism: Streptomyces cadmiisoli (Prokaryotes > Bacteria > Actinomycetota > Streptomyces)
The steps and any description are KEGG's general ones. This genome's genes are matched to them by orthology.
Class: Pathway map

This map presents a modular architecture of the biosynthesis pathways of twenty amino acids, which may be viewed as consisting of the core part and its extensions. The core part is the KEGG module for conversion of three-carbon compounds from glyceraldehyde-3P to pyruvate, together with the pathways around serine and glycine. This KEGG module is the most conserved one in the KEGG MODULE database and is found in almost all the completely sequenced genomes. The extensions are the pathways containing the reaction modules RM001, RM033, RM032, and RM002 for biosynthesis of branched-chain amino acids (left) and basic amino acids (bottom), and the pathways for biosynthesis of histidine and aromatic amino acids (top right). It is interesting to note that the so-called essential amino acids that cannot be synthesized in human and other organisms generally appear in these extensions. Furthermore, the bottom extension of basic amino acids appears to be most divergent containing multiple pathways for lysine biosynthesis and multiple gene sets for arginine biosynthesis.

## Valine/isoleucine biosynthesis, pyruvate => valine / 2-oxobutanoate => isoleucine (module M00019, complete in this genome)
1) Pyruvate => (S)-2-Acetolactate. (S)-2-Acetolactate + CO2 <=> 2 Pyruvate (R00226, EC 2.2.1.6). Catalysed by acetolactate synthase I/II/III large subunit: DN051_12720, DN051_24730; acetolactate synthase I/III small subunit: DN051_12715.
2) (S)-2-Acetolactate <=> 3-Hydroxy-3-methyl-2-oxobutanoic acid (R05071, EC 1.1.1.86). Catalysed by ketol-acid reductoisomerase: DN051_12710.
3) 3-Hydroxy-3-methyl-2-oxobutanoic acid => (R)-2,3-Dihydroxy-3-methylbutanoate. (R)-2,3-Dihydroxy-3-methylbutanoate + NADP+ <=> 3-Hydroxy-3-methyl-2-oxobutanoic acid + NADPH + H+ (R04440, EC 1.1.1.86). Catalysed by ketol-acid reductoisomerase: DN051_12710.
  Alternative to steps 2-3: (S)-2-Acetolactate => (R)-2,3-Dihydroxy-3-methylbutanoate. (R)-2,3-Dihydroxy-3-methylbutanoate + NADP+ <=> (S)-2-Acetolactate + NADPH + H+ (R04439, EC 1.1.1.86). Catalysed by ketol-acid reductoisomerase: DN051_12710.
4) (R)-2,3-Dihydroxy-3-methylbutanoate => 3-Methyl-2-oxobutanoic acid. (R)-2,3-Dihydroxy-3-methylbutanoate <=> 3-Methyl-2-oxobutanoic acid + H2O (R04441, EC 4.2.1.9). Catalysed by dihydroxy-acid dehydratase: DN051_17925.
5) 3-Methyl-2-oxobutanoic acid <=> L-Valine. L-Valine + 2-Oxoglutarate <=> 3-Methyl-2-oxobutanoic acid + L-Glutamate (R01214, EC 2.6.1.42). Catalysed by branched-chain amino acid aminotransferase: DN051_12655, DN051_30970.
6) New starting compound: 2-Oxobutanoate => (S)-2-Aceto-2-hydroxybutanoate. Pyruvate + 2-Oxobutanoate <=> (S)-2-Aceto-2-hydroxybutanoate + CO2 (R08648, EC 2.2.1.6). Catalysed by acetolactate synthase I/II/III large subunit: DN051_12720, DN051_24730; acetolactate synthase I/III small subunit: DN051_12715.
7) (S)-2-Aceto-2-hydroxybutanoate <=> (R)-3-Hydroxy-3-methyl-2-oxopentanoate (R05069, EC 1.1.1.86). Catalysed by ketol-acid reductoisomerase: DN051_12710.
8) (R)-3-Hydroxy-3-methyl-2-oxopentanoate => (R)-2,3-Dihydroxy-3-methylpentanoate. (R)-2,3-Dihydroxy-3-methylpentanoate + NADP+ <=> (R)-3-Hydroxy-3-methyl-2-oxopentanoate + NADPH + H+ (R05068, EC 1.1.1.86). Catalysed by ketol-acid reductoisomerase: DN051_12710.
9) (R)-2,3-Dihydroxy-3-methylpentanoate => (S)-3-Methyl-2-oxopentanoic acid. (R)-2,3-Dihydroxy-3-methylpentanoate <=> (S)-3-Methyl-2-oxopentanoic acid + H2O (R05070, EC 4.2.1.9). Catalysed by dihydroxy-acid dehydratase: DN051_17925.
10) (S)-3-Methyl-2-oxopentanoic acid <=> L-Isoleucine. L-Isoleucine + 2-Oxoglutarate <=> (S)-3-Methyl-2-oxopentanoic acid + L-Glutamate (R02199, EC 2.6.1.42). Catalysed by branched-chain amino acid aminotransferase: DN051_12655, DN051_30970.

## Lysine biosynthesis, succinyl-DAP pathway, aspartate => lysine (module M00016, complete in this genome)
1) L-Aspartate => 4-Phospho-L-aspartate. ATP + L-Aspartate <=> ADP + 4-Phospho-L-aspartate (R00480, EC 2.7.2.4). Catalysed by aspartate kinase: DN051_18775.
2) 4-Phospho-L-aspartate => L-Aspartate 4-semialdehyde. L-Aspartate 4-semialdehyde + Orthophosphate + NADP+ <=> 4-Phospho-L-aspartate + NADPH + H+ (R02291, EC 1.2.1.11). Catalysed by aspartate-semialdehyde dehydrogenase: DN051_18770, DN051_25215.
3) L-Aspartate 4-semialdehyde => (2S,4S)-4-Hydroxy-2,3,4,5-tetrahydrodipicolinate. L-Aspartate 4-semialdehyde + Pyruvate <=> (2S,4S)-4-Hydroxy-2,3,4,5-tetrahydrodipicolinate + H2O (R10147, EC 4.3.3.7). Catalysed by 4-hydroxy-tetrahydrodipicolinate synthase: dapA (DN051_11830), DN051_25890, dapA (DN051_28995), DN051_29095.
4) (2S,4S)-4-Hydroxy-2,3,4,5-tetrahydrodipicolinate => 2,3,4,5-Tetrahydrodipicolinate. 2,3,4,5-Tetrahydrodipicolinate + NAD+ + H2O <=> (2S,4S)-4-Hydroxy-2,3,4,5-tetrahydrodipicolinate + NADH + H+ (R04198, EC 1.17.1.8). Catalysed by 4-hydroxy-tetrahydrodipicolinate reductase: DN051_11850. Alternatively: 2,3,4,5-Tetrahydrodipicolinate + NADP+ + H2O <=> (2S,4S)-4-Hydroxy-2,3,4,5-tetrahydrodipicolinate + NADPH + H+ (R04199, EC 1.17.1.8). Catalysed by 4-hydroxy-tetrahydrodipicolinate reductase: DN051_11850.
5) 2,3,4,5-Tetrahydrodipicolinate => N-Succinyl-2-L-amino-6-oxoheptanedioate. Succinyl-CoA + 2,3,4,5-Tetrahydrodipicolinate + H2O <=> CoA + N-Succinyl-2-L-amino-6-oxoheptanedioate (R04365, EC 2.3.1.117). Catalysed by 2,3,4,5-tetrahydropyridine-2,6-dicarboxylate N-succinyltransferase: dapD (DN051_28975).
6) N-Succinyl-2-L-amino-6-oxoheptanedioate => N-Succinyl-LL-2,6-diaminoheptanedioate. N-Succinyl-LL-2,6-diaminoheptanedioate + 2-Oxoglutarate <=> N-Succinyl-2-L-amino-6-oxoheptanedioate + L-Glutamate (R04475, EC 2.6.1.17). Catalysed by acetylornithine/N-succinyldiaminopimelate aminotransferase: DN051_01375, DN051_30755; N-succinyldiaminopimelate aminotransferase: DN051_18970.
7) N-Succinyl-LL-2,6-diaminoheptanedioate => LL-2,6-Diaminoheptanedioate. N-Succinyl-LL-2,6-diaminoheptanedioate + H2O <=> Succinate + LL-2,6-Diaminoheptanedioate (R02734, EC 3.5.1.18). Catalysed by succinyl-diaminopimelate desuccinylase: DN051_01095, DN051_14715.
8) LL-2,6-Diaminoheptanedioate <=> meso-2,6-Diaminoheptanedioate (R02735, EC 5.1.1.7). Catalysed by diaminopimelate epimerase: DN051_11565.
9) meso-2,6-Diaminoheptanedioate => L-Lysine. meso-2,6-Diaminoheptanedioate <=> L-Lysine + CO2 (R00451, EC 4.1.1.20). Catalysed by diaminopimelate decarboxylase: lysA (DN051_13445), DN051_23270, lysA (DN051_31985).

## Histidine biosynthesis, PRPP => histidine (module M00026, complete in this genome)
1) 5-Phospho-alpha-D-ribose 1-diphosphate => 1-(5-Phospho-D-ribosyl)-ATP. 1-(5-Phospho-D-ribosyl)-ATP + Diphosphate <=> ATP + 5-Phospho-alpha-D-ribose 1-diphosphate (R01071, EC 2.4.2.17). Catalysed by ATP phosphoribosyltransferase: DN051_31465.
2) 1-(5-Phospho-D-ribosyl)-ATP => Phosphoribosyl-AMP. 1-(5-Phospho-D-ribosyl)-ATP + H2O <=> Phosphoribosyl-AMP + Diphosphate (R04035, EC 3.6.1.31). Catalysed by phosphoribosyl-ATP pyrophosphohydrolase: DN051_31460.
3) Phosphoribosyl-AMP => 5-(5-Phospho-D-ribosylaminoformimino)-1-(5-phosphoribosyl)-imidazole-4-carboxamide. Phosphoribosyl-AMP + H2O <=> 5-(5-Phospho-D-ribosylaminoformimino)-1-(5-phosphoribosyl)-imidazole-4-carboxamide (R04037, EC 3.5.4.19). Catalysed by phosphoribosyl-AMP cyclohydrolase: DN051_28175.
4) 5-(5-Phospho-D-ribosylaminoformimino)-1-(5-phosphoribosyl)-imidazole-4-carboxamide <=> N-(5'-Phospho-D-1'-ribulosylformimino)-5-amino-1-(5''-phospho-D-ribosyl)-4-imidazolecarboxamide (R04640, EC 5.3.1.16). Catalysed by phosphoribosyl isomerase A: DN051_28150.
5) N-(5'-Phospho-D-1'-ribulosylformimino)-5-amino-1-(5''-phospho-D-ribosyl)-4-imidazolecarboxamide => D-erythro-1-(Imidazol-4-yl)glycerol 3-phosphate. N-(5'-Phospho-D-1'-ribulosylformimino)-5-amino-1-(5''-phospho-D-ribosyl)-4-imidazolecarboxamide + L-Glutamine <=> D-erythro-1-(Imidazol-4-yl)glycerol 3-phosphate + 1-(5'-Phosphoribosyl)-5-amino-4-imidazolecarboxamide + L-Glutamate (R04558, EC 4.3.2.10). Catalysed by imidazole glycerol-phosphate synthase subunit HisF: DN051_28160; imidazole glycerol-phosphate synthase subunit HisH: DN051_28145.
6) D-erythro-1-(Imidazol-4-yl)glycerol 3-phosphate => 3-(Imidazol-4-yl)-2-oxopropyl phosphate. D-erythro-1-(Imidazol-4-yl)glycerol 3-phosphate <=> 3-(Imidazol-4-yl)-2-oxopropyl phosphate + H2O (R03457, EC 4.2.1.19). Catalysed by imidazoleglycerol-phosphate dehydratase: DN051_28140.
7) 3-(Imidazol-4-yl)-2-oxopropyl phosphate => L-Histidinol phosphate. L-Histidinol phosphate + 2-Oxoglutarate <=> 3-(Imidazol-4-yl)-2-oxopropyl phosphate + L-Glutamate (R03243, EC 2.6.1.9). Catalysed by histidinol-phosphate aminotransferase: hisC (DN051_20060), DN051_28135, DN051_29235.
8) L-Histidinol phosphate => L-Histidinol. L-Histidinol phosphate + H2O <=> L-Histidinol + Orthophosphate (R03013, EC 3.1.3.15). Catalysed by histidinol-phosphatase: hisN (DN051_14345).
9) L-Histidinol => L-Histidinal. L-Histidinol + NAD+ <=> L-Histidinal + NADH + H+ (R03012, EC 1.1.1.23). Catalysed by histidinol dehydrogenase: hisD (DN051_28130).
10) L-Histidinal => L-Histidine. L-Histidinal + H2O + NAD+ <=> L-Histidine + NADH + H+ (R01163, EC 1.1.1.23). Catalysed by histidinol dehydrogenase: hisD.

## Glycolysis, core module involving three-carbon compounds (module M00002, complete in this genome)
1) Glycerone phosphate <=> D-Glyceraldehyde 3-phosphate. D-Glyceraldehyde 3-phosphate <=> Glycerone phosphate (R01015, EC 5.3.1.1). Catalysed by triosephosphate isomerase (TIM): DN051_28795.
2) D-Glyceraldehyde 3-phosphate <=> 3-Phospho-D-glyceroyl phosphate. D-Glyceraldehyde 3-phosphate + Orthophosphate + NAD+ <=> 3-Phospho-D-glyceroyl phosphate + NADH + H+ (R01061, EC 1.2.1.12). Catalysed by glyceraldehyde 3-phosphate dehydrogenase (phosphorylating): gap (DN051_28785), DN051_35110.
3) 3-Phospho-D-glyceroyl phosphate <=> 3-Phospho-D-glycerate. ATP + 3-Phospho-D-glycerate <=> ADP + 3-Phospho-D-glyceroyl phosphate (R01512, EC 2.7.2.3). Catalysed by phosphoglycerate kinase: pgk (DN051_28790).
4) 3-Phospho-D-glycerate <=> 2-Phospho-D-glycerate. 2-Phospho-D-glycerate <=> 3-Phospho-D-glycerate (R01518, EC 5.4.2.11). Catalysed by 2,3-bisphosphoglycerate-dependent phosphoglycerate mutase: DN051_21425.
5) 2-Phospho-D-glycerate <=> Phosphoenolpyruvate. 2-Phospho-D-glycerate <=> Phosphoenolpyruvate + H2O (R00658, EC 4.2.1.11). Catalysed by enolase 1/2/3: DN051_23105.
6) Phosphoenolpyruvate => Pyruvate. ATP + Pyruvate <=> ADP + Phosphoenolpyruvate (R00200, EC 2.7.1.40). Catalysed by pyruvate kinase: pyk (DN051_13115), pyk (DN051_28400).

## Threonine biosynthesis, aspartate => homoserine => threonine (module M00018, complete in this genome)
1) L-Aspartate => 4-Phospho-L-aspartate. Reaction R00480 (DN051_18775), as in step 1 of module M00016.
2) 4-Phospho-L-aspartate => L-Aspartate 4-semialdehyde. Reaction R02291 (DN051_18770, DN051_25215), as in step 2 of module M00016.
3) L-Aspartate 4-semialdehyde => L-Homoserine. L-Homoserine + NAD+ <=> L-Aspartate 4-semialdehyde + NADH + H+ (R01773, EC 1.1.1.3). Catalysed by homoserine dehydrogenase: DN051_13440. Alternatively: L-Homoserine + NADP+ <=> L-Aspartate 4-semialdehyde + NADPH + H+ (R01775, EC 1.1.1.3). Catalysed by homoserine dehydrogenase: DN051_13440.
4) L-Homoserine => O-Phospho-L-homoserine. ATP + L-Homoserine <=> ADP + O-Phospho-L-homoserine (R01771, EC 2.7.1.39). Catalysed by homoserine kinase: DN051_13430.
5) O-Phospho-L-homoserine => L-Threonine. O-Phospho-L-homoserine + H2O <=> L-Threonine + Orthophosphate (R01466, EC 4.2.3.1). Catalysed by threonine synthase: DN051_13435, DN051_21685.

## Ornithine biosynthesis, glutamate => ornithine (module M00028, complete in this genome)
1) L-Glutamate => N-Acetyl-L-glutamate. Acetyl-CoA + L-Glutamate <=> CoA + N-Acetyl-L-glutamate (R00259, EC 2.3.1.1). Catalysed by amino-acid N-acetyltransferase: DN051_18040; glutamate N-acetyltransferase / amino-acid N-acetyltransferase: DN051_30745; N-acetylglutamate synthase: DN051_14740.
2) N-Acetyl-L-glutamate => N-Acetyl-L-glutamate 5-phosphate. ATP + N-Acetyl-L-glutamate <=> ADP + N-Acetyl-L-glutamate 5-phosphate (R02649, EC 2.7.2.8). Catalysed by acetylglutamate kinase: argB (DN051_30750).
3) N-Acetyl-L-glutamate 5-phosphate => N-Acetyl-L-glutamate 5-semialdehyde. N-Acetyl-L-glutamate 5-semialdehyde + Orthophosphate + NADP+ <=> N-Acetyl-L-glutamate 5-phosphate + NADPH + H+ (R03443, EC 1.2.1.38). Catalysed by N-acetyl-gamma-glutamyl-phosphate reductase: DN051_30740.
4) N-Acetyl-L-glutamate 5-semialdehyde => N-Acetylornithine. N-Acetylornithine + 2-Oxoglutarate <=> N-Acetyl-L-glutamate 5-semialdehyde + L-Glutamate (R02283, EC 2.6.1.11). Catalysed by acetylornithine/N-succinyldiaminopimelate aminotransferase: DN051_01375, DN051_30755.
5) N-Acetylornithine => L-Ornithine. N-Acetylornithine + L-Glutamate <=> L-Ornithine + N-Acetyl-L-glutamate (R02282, EC 2.3.1.35). Catalysed by glutamate N-acetyltransferase / amino-acid N-acetyltransferase: DN051_30745.

## Pentose phosphate pathway, non-oxidative phase, fructose-6P => ribose-5P (module M00007, complete in this genome)
1) D-Fructose 6-phosphate + D-Glyceraldehyde 3-phosphate <=> D-Erythrose 4-phosphate + D-Xylulose 5-phosphate (R01067, EC 2.2.1.1). Catalysed by transketolase: DN051_08940, DN051_09505, DN051_28875.
2) D-Erythrose 4-phosphate + D-Fructose 6-phosphate <=> Sedoheptulose 7-phosphate + D-Glyceraldehyde 3-phosphate. Sedoheptulose 7-phosphate + D-Glyceraldehyde 3-phosphate <=> D-Erythrose 4-phosphate + D-Fructose 6-phosphate (R08575, EC 2.2.1.2). Catalysed by transaldolase: tal (DN051_08945), tal (DN051_28870).
3) Sedoheptulose 7-phosphate + D-Glyceraldehyde 3-phosphate <=> D-Ribose 5-phosphate + D-Xylulose 5-phosphate (R01641, EC 2.2.1.1). Catalysed by transketolase: DN051_08940, DN051_09505, DN051_28875.
4) D-Xylulose 5-phosphate <=> D-Ribulose 5-phosphate. D-Ribulose 5-phosphate <=> D-Xylulose 5-phosphate (R01529, EC 5.1.3.1). Catalysed by ribulose-phosphate 3-epimerase: rpe (DN051_31355).
5) D-Ribulose 5-phosphate <=> D-Ribose 5-phosphate. D-Ribose 5-phosphate <=> D-Ribulose 5-phosphate (R01056, EC 5.3.1.6). Catalysed by ribose 5-phosphate isomerase B: DN051_25300, DN051_34245.

## Serine biosynthesis, glycerate-3P => serine (module M00020, complete in this genome)
1) 3-Phospho-D-glycerate <=> 3-Phosphonooxypyruvate. 3-Phospho-D-glycerate + NAD+ <=> 3-Phosphonooxypyruvate + NADH + H+ (R01513, EC 1.1.1.95). Catalysed by D-3-phosphoglycerate dehydrogenase / 2-oxoglutarate reductase: DN051_12705.
2) 3-Phosphonooxypyruvate <=> O-Phospho-L-serine. O-Phospho-L-serine + 2-Oxoglutarate <=> 3-Phosphonooxypyruvate + L-Glutamate (R04173, EC 2.6.1.52). Catalysed by phosphoserine aminotransferase: serC (DN051_21945).
3) O-Phospho-L-serine => L-Serine. O-Phospho-L-serine + H2O <=> L-Serine + Orthophosphate (R00582, EC 3.1.3.3). Catalysed by phosphoserine phosphatase: serB (DN051_29530).

## Citrate cycle, first carbon oxidation, oxaloacetate => 2-oxoglutarate (module M00010, complete in this genome)
1) Oxaloacetate + Acetyl-CoA => Citrate. Citrate + CoA <=> Acetyl-CoA + H2O + Oxaloacetate (R00351, EC 2.3.3.1). Catalysed by citrate synthase: DN051_04010, DN051_11345, DN051_11350, DN051_22025, DN051_24845.
2) Citrate => Isocitrate. Citrate <=> cis-Aconitate + H2O (R01325, EC 4.2.1.3). Catalysed by aconitate hydratase: acnA (DN051_10890). Then: Isocitrate <=> cis-Aconitate + H2O (R01900, EC 4.2.1.3). Catalysed by aconitate hydratase: acnA. Alternatively: Citrate <=> Isocitrate (R01324, EC 4.2.1.3). Catalysed by aconitate hydratase: acnA.
3) Isocitrate => 2-Oxoglutarate. Isocitrate + NADP+ <=> Oxalosuccinate + NADPH + H+ (R01899, EC 1.1.1.42). Catalysed by isocitrate dehydrogenase: DN051_08030. Then: Oxalosuccinate <=> 2-Oxoglutarate + CO2 (R00268, EC 1.1.1.42). Catalysed by isocitrate dehydrogenase: DN051_08030. Alternatively: Isocitrate + NADP+ <=> 2-Oxoglutarate + CO2 + NADPH + H+ (R00267, EC 1.1.1.42). Catalysed by isocitrate dehydrogenase: DN051_08030.

## Proline biosynthesis, glutamate => proline (module M00015, complete in this genome)
1) L-Glutamate => L-Glutamyl 5-phosphate. ATP + L-Glutamate <=> ADP + L-Glutamyl 5-phosphate (R00239, EC 2.7.2.11). Catalysed by glutamate 5-kinase: DN051_25550.
2) L-Glutamyl 5-phosphate => L-Glutamate 5-semialdehyde. L-Glutamate 5-semialdehyde + Orthophosphate + NADP+ <=> L-Glutamyl 5-phosphate + NADPH + H+ (R03313, EC 1.2.1.41). Catalysed by glutamate-5-semialdehyde dehydrogenase: DN051_25560.
3) L-Glutamate 5-semialdehyde => (S)-1-Pyrroline-5-carboxylate. L-Glutamate 5-semialdehyde <=> (S)-1-Pyrroline-5-carboxylate + H2O (R03314). Non-enzymatic.
4) (S)-1-Pyrroline-5-carboxylate => L-Proline. L-Proline + NADP+ <=> (S)-1-Pyrroline-5-carboxylate + NADPH + H+ (R01251, EC 1.5.1.2). Catalysed by pyrroline-5-carboxylate reductase: proC (DN051_17890).

## Arginine biosynthesis, ornithine => arginine (module M00844, complete in this genome)
1) Carbamoyl phosphate + L-Ornithine => L-Citrulline. Carbamoyl phosphate + L-Ornithine <=> Orthophosphate + L-Citrulline (R01398, EC 2.1.3.3). Catalysed by ornithine carbamoyltransferase: argF (DN051_11035).
2) L-Citrulline + L-Aspartate => N-(L-Arginino)succinate. ATP + L-Citrulline + L-Aspartate <=> AMP + Diphosphate + N-(L-Arginino)succinate (R01954, EC 6.3.4.5). Catalysed by argininosuccinate synthase: DN051_30800.
3) N-(L-Arginino)succinate => L-Arginine + Fumarate. N-(L-Arginino)succinate <=> Fumarate + L-Arginine (R01086, EC 4.3.2.1). Catalysed by argininosuccinate lyase: argH (DN051_30810).

## Cysteine biosynthesis, homocysteine + serine => cysteine (module M00338, complete in this genome)
1) L-Serine + L-Homocysteine => L-Cystathionine. L-Serine + L-Homocysteine <=> L-Cystathionine + H2O (R01290, EC 4.2.1.22). Catalysed by cystathionine beta-synthase: DN051_23225.
2) L-Cystathionine => L-Cysteine. L-Cystathionine + H2O <=> L-Cysteine + Ammonia + 2-Oxobutanoate (R01001, EC 4.4.1.1). Catalysed by cystathionine gamma-lyase: DN051_19995.

## Methionine biosynthesis, aspartate => homoserine => methionine (module M00017, partly present)
1) L-Aspartate => 4-Phospho-L-aspartate. Reaction R00480 (DN051_18775), as in step 1 of module M00016.
2) 4-Phospho-L-aspartate => L-Aspartate 4-semialdehyde. Reaction R02291 (DN051_18770, DN051_25215), as in step 2 of module M00016.
3) L-Aspartate 4-semialdehyde => L-Homoserine. Reaction R01773 (DN051_13440), as in step 3 of module M00018. Alternatively: Reaction R01775 (DN051_13440), as in step 3 of module M00018.
4) L-Homoserine => O-Succinyl-L-homoserine. Reaction R01777. No gene is listed for this step.
5) O-Succinyl-L-homoserine => L-Cystathionine. O-Succinyl-L-homoserine + L-Cysteine <=> L-Cystathionine + Succinate (R03260, EC 2.5.1.48). Catalysed by cystathionine gamma-synthase: DN051_15470.
6) From the product of step 3: L-Homoserine => O-Phospho-L-homoserine. Reaction R01771 (DN051_13430), as in step 4 of module M00018.
7) O-Phospho-L-homoserine => L-Cystathionine. Reaction R13363. No gene is listed for this step.
8) L-Cystathionine => L-Homocysteine. L-Cystathionine + H2O <=> L-Homocysteine + Ammonia + Pyruvate (R01286, EC 4.4.1.13). Catalysed by cysteine-S-conjugate beta-lyase: DN051_05795.
9) L-Homocysteine => L-Methionine. 5-Methyltetrahydrofolate + L-Homocysteine <=> Tetrahydrofolate + L-Methionine (R00946, EC 2.1.1.13). Catalysed by 5-methyltetrahydrofolate--homocysteine methyltransferase: metH (DN051_30355). Alternatively: 5-Methyltetrahydropteroyltri-L-glutamate + L-Homocysteine <=> Tetrahydropteroyltri-L-glutamate + L-Methionine (R04405, EC 2.1.1.14). Catalysed by 5-methyltetrahydropteroyltriglutamate--homocysteine methyltransferase: DN051_11135.

## Shikimate pathway, phosphoenolpyruvate + erythrose-4P => chorismate (module M00022, partly present)
1) Phosphoenolpyruvate + D-Erythrose 4-phosphate => 2-Dehydro-3-deoxy-D-arabino-heptonate 7-phosphate. Phosphoenolpyruvate + D-Erythrose 4-phosphate + H2O <=> 2-Dehydro-3-deoxy-D-arabino-heptonate 7-phosphate + Orthophosphate (R01826, EC 2.5.1.54). Catalysed by 3-deoxy-7-phosphoheptulonate synthase: DN051_13625, DN051_27805.
2) 2-Dehydro-3-deoxy-D-arabino-heptonate 7-phosphate => 3-Dehydroquinate. 2-Dehydro-3-deoxy-D-arabino-heptonate 7-phosphate <=> 3-Dehydroquinate + Orthophosphate (R03083, EC 4.2.3.4). Catalysed by 3-dehydroquinate synthase: DN051_31240.
3) 3-Dehydroquinate => 3-Dehydroshikimate. 3-Dehydroquinate <=> 3-Dehydroshikimate + H2O (R03084, EC 4.2.1.10). Catalysed by 3-dehydroquinate dehydratase II: aroQ (DN051_28710).
4) 3-Dehydroshikimate => Shikimate. Reaction R02413. No gene is listed for this step.
5) Shikimate => Shikimate 3-phosphate. ATP + Shikimate <=> ADP + Shikimate 3-phosphate (R02412, EC 2.7.1.71). Catalysed by shikimate kinase: DN051_31235.
6) Shikimate 3-phosphate => 5-O-(1-Carboxyvinyl)-3-phosphoshikimate. Phosphoenolpyruvate + Shikimate 3-phosphate <=> Orthophosphate + 5-O-(1-Carboxyvinyl)-3-phosphoshikimate (R03460, EC 2.5.1.19). Catalysed by 3-phosphoshikimate 1-carboxyvinyltransferase: aroA (DN051_14325).
7) 5-O-(1-Carboxyvinyl)-3-phosphoshikimate => Chorismate. 5-O-(1-Carboxyvinyl)-3-phosphoshikimate <=> Chorismate + Orthophosphate (R01714, EC 4.2.3.5). Catalysed by chorismate synthase: aroC (DN051_31230).

## Tryptophan biosynthesis, chorismate => tryptophan (module M00023, partly present)
1) Chorismate => Anthranilate. Chorismate + Ammonia <=> Anthranilate + Pyruvate + H2O (R00985, EC 4.1.3.27). Catalysed by anthranilate synthase component I: DN051_28180. Alternatively: Chorismate + L-Glutamine <=> Anthranilate + Pyruvate + L-Glutamate (R00986, EC 4.1.3.27). Catalysed by anthranilate synthase component I: DN051_28180.
2) Anthranilate => N-(5-Phospho-D-ribosyl)anthranilate. N-(5-Phospho-D-ribosyl)anthranilate + Diphosphate <=> Anthranilate + 5-Phospho-alpha-D-ribose 1-diphosphate (R01073, EC 2.4.2.18). Catalysed by anthranilate phosphoribosyltransferase: trpD (DN051_27670).
3) N-(5-Phospho-D-ribosyl)anthranilate <=> 1-(2-Carboxyphenylamino)-1-deoxy-D-ribulose 5-phosphate (R03509, EC 5.3.1.24). Catalysed by phosphoribosyl isomerase A: DN051_28150.
4) 1-(2-Carboxyphenylamino)-1-deoxy-D-ribulose 5-phosphate => Indoleglycerol phosphate. 1-(2-Carboxyphenylamino)-1-deoxy-D-ribulose 5-phosphate <=> Indoleglycerol phosphate + CO2 + H2O (R03508, EC 4.1.1.48). Catalysed by indole-3-glycerol phosphate synthase: DN051_28200.
5) Indoleglycerol phosphate => L-Tryptophan. L-Serine + Indoleglycerol phosphate <=> L-Tryptophan + D-Glyceraldehyde 3-phosphate + H2O (R02722, EC 4.2.1.20). Catalysed by tryptophan synthase alpha chain: DN051_28215; tryptophan synthase beta chain: trpB (DN051_28210).

## Phenylalanine biosynthesis, chorismate => phenylpyruvate => phenylalanine (module M00024, partly present)
1) Chorismate <=> Prephenate (R01715, EC 5.4.99.5). Catalysed by chorismate mutase: DN051_28365; chorismate mutase: DN051_16475; chorismate mutase: aroH (DN051_29785).
2) Prephenate => Phenylpyruvate. Prephenate <=> Phenylpyruvate + H2O + CO2 (R01373, EC 4.2.1.51). Catalysed by prephenate dehydratase: DN051_20160.
3) Phenylpyruvate => L-Phenylalanine. L-Phenylalanine + 2-Oxoglutarate <=> Phenylpyruvate + L-Glutamate (R00694, EC 2.6.1.1, 2.6.1.9). Catalysed by aspartate aminotransferase: DN051_17025; histidinol-phosphate aminotransferase: hisC, DN051_28135, DN051_29235.

## Tyrosine biosynthesis, chorismate => HPP => tyrosine (module M00025, partly present)
1) Chorismate => Prephenate. Reaction R01715 (DN051_28365, DN051_16475, aroH), as in step 1 of module M00024.
2) Prephenate => 3-(4-Hydroxyphenyl)pyruvate. Prephenate + NAD+ <=> 3-(4-Hydroxyphenyl)pyruvate + CO2 + NADH + H+ (R01728, EC 1.3.1.12). Catalysed by prephenate dehydrogenase: DN051_29790.
3) 3-(4-Hydroxyphenyl)pyruvate => L-Tyrosine. L-Tyrosine + 2-Oxoglutarate <=> 3-(4-Hydroxyphenyl)pyruvate + L-Glutamate (R00734, EC 2.6.1.1, 2.6.1.9). Catalysed by aspartate aminotransferase: DN051_17025; histidinol-phosphate aminotransferase: hisC, DN051_28135, DN051_29235.

## Isoleucine biosynthesis, pyruvate => 2-oxobutanoate (module M00535, partly present)
1) Pyruvate => (R)-2-Methylmalate. Reaction R07399. No gene is listed for this step.
2) (R)-2-Methylmalate => 2-Methylmaleate. (R)-2-Methylmalate <=> 2-Methylmaleate + H2O (R03896, EC 4.2.1.35). Catalysed by 3-isopropylmalate/(R)-2-methylmalate dehydratase large subunit: leuC (DN051_12480); 3-isopropylmalate/(R)-2-methylmalate dehydratase small subunit: leuD (DN051_12475).
3) 2-Methylmaleate => D-erythro-3-Methylmalate. 2-Methylmaleate + H2O <=> D-erythro-3-Methylmalate (R03898, EC 4.2.1.35). Catalysed by 3-isopropylmalate/(R)-2-methylmalate dehydratase large subunit: leuC; 3-isopropylmalate/(R)-2-methylmalate dehydratase small subunit: leuD.
4) D-erythro-3-Methylmalate => 2-Oxobutanoate. 2-Oxobutanoate + CO2 + NADH + H+ <=> D-erythro-3-Methylmalate + NAD+ (R00994, EC 1.1.1.85). Catalysed by 3-isopropylmalate dehydrogenase: DN051_12660.

## Formaldehyde assimilation, ribulose monophosphate pathway (module M00345, partly present)
1) D-Ribulose 5-phosphate + Formaldehyde <=> D-arabino-Hex-3-ulose 6-phosphate. Reaction R05338. No gene is listed for this step.
2) D-arabino-Hex-3-ulose 6-phosphate <=> D-Fructose 6-phosphate. Reaction R05339. No gene is listed for this step.
3) D-Fructose 6-phosphate <=> D-Fructose 1,6-bisphosphate. ATP + D-Fructose 6-phosphate <=> ADP + D-Fructose 1,6-bisphosphate (R00756, EC 2.7.1.11). Catalysed by ATP-dependent phosphofructokinase / diphosphate-dependent phosphofructokinase: DN051_13100, DN051_27785, DN051_32965.
4) D-Fructose 1,6-bisphosphate <=> D-Glyceraldehyde 3-phosphate. D-Fructose 1,6-bisphosphate <=> Glycerone phosphate + D-Glyceraldehyde 3-phosphate (R01068, EC 4.1.2.13). Catalysed by fructose-bisphosphate aldolase, class II: DN051_02290, DN051_18935, DN051_33700.

## Further reactions
  L-Threonine => 2-Oxobutanoate. L-Threonine <=> 2-Oxobutanoate + Ammonia (R00996, EC 4.3.1.19). Catalysed by threonine dehydratase: DN051_15450, DN051_34640.
  L-Methionine => S-Adenosyl-L-methionine. Orthophosphate + Diphosphate + S-Adenosyl-L-methionine <=> ATP + L-Methionine + H2O (R00177, EC 2.5.1.6). Catalysed by S-adenosylmethionine synthetase: DN051_31330.
  L-Arginine => L-Ornithine + Urea. L-Arginine + H2O <=> L-Ornithine + Urea (R00551, EC 3.5.3.1). Catalysed by arginase: DN051_05575, DN051_09525.
  L-Arogenate => L-Phenylalanine. L-Arogenate <=> L-Phenylalanine + H2O + CO2 (R00691, EC 4.2.1.51). Catalysed by prephenate dehydratase: DN051_20160.
  O-Acetyl-L-serine + Hydrogen sulfide => L-Cysteine. O-Acetyl-L-serine + Hydrogen sulfide <=> L-Cysteine + Acetate (R00897, EC 2.5.1.47). Catalysed by cysteine synthase: DN051_33735.
  D-Ribose 5-phosphate => 5-Phospho-alpha-D-ribose 1-diphosphate. ATP + D-Ribose 5-phosphate <=> AMP + 5-Phospho-alpha-D-ribose 1-diphosphate (R01049, EC 2.7.6.1). Catalysed by ribose-phosphate pyrophosphokinase: DN051_22940.
  L-Aspartate 4-semialdehyde => L-2,4-Diaminobutanoate. L-Glutamate + L-Aspartate 4-semialdehyde <=> 2-Oxoglutarate + L-2,4-Diaminobutanoate (R06977, EC 2.6.1.76). Catalysed by diaminobutyrate-2-oxoglutarate transaminase: DN051_11505, ectB (DN051_29190).
  Pyruvate => Oxaloacetate. ATP + Pyruvate + HCO3- <=> ADP + Orthophosphate + Oxaloacetate (R00344, EC 6.4.1.1). Catalysed by pyruvate carboxylase: DN051_05335.
  3-Methyl-2-oxobutanoic acid => alpha-Isopropylmalate. alpha-Isopropylmalate + CoA <=> Acetyl-CoA + 3-Methyl-2-oxobutanoic acid + H2O (R01213, EC 2.3.3.13). Catalysed by 2-isopropylmalate synthase: DN051_12625, leuA (DN051_25875), DN051_42355.
  alpha-Isopropylmalate => (2R,3S)-3-Isopropylmalate. (2R,3S)-3-Isopropylmalate <=> alpha-Isopropylmalate (R10170, EC 4.2.1.33). Catalysed by 3-isopropylmalate/(R)-2-methylmalate dehydratase large subunit: leuC; 3-isopropylmalate/(R)-2-methylmalate dehydratase small subunit: leuD.
  (2R,3S)-3-Isopropylmalate => 4-Methyl-2-oxopentanoate. (2R,3S)-3-Isopropylmalate + NAD+ <=> 4-Methyl-2-oxopentanoate + CO2 + NADH + H+ (R10052, EC 1.1.1.85). Catalysed by 3-isopropylmalate dehydrogenase: DN051_12660.
  L-Aspartate <=> Oxaloacetate. L-Aspartate + 2-Oxoglutarate <=> Oxaloacetate + L-Glutamate (R00355, EC 2.6.1.1). Catalysed by aspartate aminotransferase: DN051_17025.
  L-Aspartate => L-Asparagine. ATP + L-Aspartate + L-Glutamine + H2O <=> AMP + Diphosphate + L-Asparagine + L-Glutamate (R00578, EC 6.3.5.4). Catalysed by asparagine synthase (glutamine-hydrolysing): asnB (DN051_13815), asnB (DN051_42360).
  L-Glutamate => L-Glutamine. ATP + L-Glutamate + Ammonia <=> ADP + Orthophosphate + L-Glutamine (R00253, EC 6.3.1.2). Catalysed by glutamine synthetase: DN051_08330, DN051_27155, DN051_27270, glnA (DN051_27400), DN051_30585.
  L-Glutamine => L-Glutamate. 2 L-Glutamate + NADP+ <=> L-Glutamine + 2-Oxoglutarate + NADPH + H+ (R00114, EC 1.4.1.13). Catalysed by glutamate synthase (NADPH) large chain: DN051_28270; glutamate synthase (NADPH) small chain: gltD (DN051_28275), gltD (DN051_28610).
  L-Threonine <=> Glycine. L-Threonine <=> Glycine + Acetaldehyde (R00751, EC 4.1.2.48). Catalysed by threonine aldolase: DN051_33530.
  Glycine <=> L-Serine. 5,10-Methylenetetrahydrofolate + Glycine + H2O <=> Tetrahydrofolate + L-Serine (R00945, EC 2.1.2.1). Catalysed by glycine hydroxymethyltransferase: DN051_12920, DN051_13390, DN051_16210.
  L-Serine => Pyruvate. L-Serine <=> Pyruvate + Ammonia (R00220, EC 4.3.1.17, 4.3.1.19). Catalysed by L-serine dehydratase: DN051_12925; threonine dehydratase: DN051_15450, DN051_34640.
  2-Oxoglutarate <=> L-Glutamate. L-Alanine + 2-Oxoglutarate <=> Pyruvate + L-Glutamate (R00258, EC 2.6.1.2). Catalysed by alanine-synthesizing transaminase: DN051_10030, DN051_15340.
  (S)-1-Pyrroline-5-carboxylate => L-Proline. L-Proline + NAD+ <=> (S)-1-Pyrroline-5-carboxylate + NADH + H+ (R01248, EC 1.5.1.2). Catalysed by pyrroline-5-carboxylate reductase: proC.
  O-Phospho-L-serine => L-Cysteine. O-Phospho-L-serine + Hydrogen sulfide <=> L-Cysteine + Orthophosphate (R07274, EC 2.5.1.47). Catalysed by cysteine synthase: DN051_33735.
  L-Histidinol => L-Histidine. L-Histidinol + 2 NAD+ + H2O <=> L-Histidine + 2 NADH + 2 H+ (R01158, EC 1.1.1.23). Catalysed by histidinol dehydrogenase: hisD.
  L-Leucine <=> 4-Methyl-2-oxopentanoate. L-Leucine + 2-Oxoglutarate <=> 4-Methyl-2-oxopentanoate + L-Glutamate (R01090, EC 2.6.1.42). Catalysed by branched-chain amino acid aminotransferase: DN051_12655, DN051_30970.

## Modules complete in this genome
  Valine/isoleucine biosynthesis, pyruvate => valine / 2-oxobutanoate => isoleucine (M00019)
  Serine biosynthesis, glycerate-3P => serine (M00020)
  Histidine biosynthesis, PRPP => histidine (M00026)
  Ornithine biosynthesis, glutamate => ornithine (M00028)
  Ectoine biosynthesis, aspartate => ectoine (M00033)
  Cysteine biosynthesis, homocysteine + serine => cysteine (M00338)
  Citrate cycle, first carbon oxidation, oxaloacetate => 2-oxoglutarate (M00010)
  Glycolysis, core module involving three-carbon compounds (M00002)
  PRPP biosynthesis, ribose-5P => PRPP (M00005)
  Pentose phosphate pathway, non-oxidative phase, fructose-6P => ribose-5P (M00007)
  Proline biosynthesis, glutamate => proline (M00015)
  Lysine biosynthesis, succinyl-DAP pathway, aspartate => lysine (M00016)
  Threonine biosynthesis, aspartate => homoserine => threonine (M00018)
  Isoleucine biosynthesis, threonine => 2-oxobutanoate => isoleucine (M00570)
  Leucine biosynthesis, 2-oxoisovalerate => 2-oxoisocaproate (M00432)
  Arginine biosynthesis, ornithine => arginine (M00844)
